Fatty acid elongation in Limosilactobacillus reuteri
Subsystem of Lactobacillus reuteri strain 601l (Tjmoutinho/Lactobacillus), a genome-scale metabolic model of Limosilactobacillus reuteri. It holds 13 reactions and 2 genes.
The model file names no subsystems; reactions are grouped by the subsystem or pathway that their identifiers have in BiGG, VMH, KEGG or MetaCyc, so a group may be only a fragment of its pathway.

1. (S)-3-Hydroxyhexadecanoyl-CoA:NAD+ oxidoreductase (rxn03239_c), EC 1.1.1.211, 1.1.1.35
   NAD + (S)-3-Hydroxyhexadecanoyl-CoA <=> NADH + H+ + 3-Oxopalmitoyl-CoA  (cytosol)
   Genes: 1598_._321_._peg_._886 or 1598_._321_._peg_._886

2. myristoyl-CoA:acetylCoA C-myristoyltransferase (rxn02804_c), EC 2.3.1.155, 2.3.1.16
   Acetyl-CoA + Myristoyl-CoA <=> CoA + 3-Oxopalmitoyl-CoA  (cytosol)
   Genes: 1598_._321_._peg_._167

3. Hexanoyl-CoA:acetyl-CoA C-acyltransferase (rxn03248_c), EC 2.3.1.16
   Acetyl-CoA + Hexanoyl-CoA <=> CoA + 3-Oxooctanoyl-CoA  (cytosol)
   Genes: 1598_._321_._peg_._167

4. (S)-Hydroxyoctanoyl-CoA:NAD+ oxidoreductase (rxn03246_c), EC 1.1.1.211, 1.1.1.35
   NAD + (S)-Hydroxyoctanoyl-CoA <=> NADH + H+ + 3-Oxooctanoyl-CoA  (cytosol)
   Genes: 1598_._321_._peg_._886 or 1598_._321_._peg_._886

5. (S)-3-Hydroxytetradecanoyl-CoA:NAD+ oxidoreductase (rxn06777_c), EC 1.1.1.211, 1.1.1.35
   NAD + (S)-3-Hydroxytetradecanoyl-CoA <=> NADH + H+ + 3-Oxotetradecanoyl-CoA  (cytosol)
   Genes: 1598_._321_._peg_._886 or 1598_._321_._peg_._886

6. Lauroyl-CoA:acetyl-CoA C-acyltransferase (rxn06510_c), EC 2.3.1.16
   Acetyl-CoA + Lauroyl-CoA <=> CoA + 3-Oxotetradecanoyl-CoA  (cytosol)
   Genes: 1598_._321_._peg_._167

7. (S)-Hydroxydecanoyl-CoA:NAD+ oxidoreductase (rxn03244_c), EC 1.1.1.211, 1.1.1.35
   NAD + (S)-Hydroxydecanoyl-CoA <=> NADH + H+ + 3-Oxodecanoyl-CoA  (cytosol)
   Genes: 1598_._321_._peg_._886 or 1598_._321_._peg_._886

8. Octanoyl-CoA:acetyl-CoA C-acyltransferase (rxn02680_c), EC 2.3.1.16
   Acetyl-CoA + Octanoyl-CoA <=> CoA + 3-Oxodecanoyl-CoA  (cytosol)
   Genes: 1598_._321_._peg_._167

9. Decanoyl-CoA:acetyl-CoA C-acyltransferase (rxn03243_c), EC 2.3.1.16
   Acetyl-CoA + Decanoyl-CoA <=> CoA + 3-Oxododecanoyl-CoA  (cytosol)
   Genes: 1598_._321_._peg_._167

10. (S)-3-Hydroxydodecanoyl-CoA:NAD+ oxidoreductase (rxn03242_c), EC 1.1.1.211, 1.1.1.35
   NAD + (S)-3-Hydroxydodecanoyl-CoA <=> NADH + H+ + 3-Oxododecanoyl-CoA  (cytosol)
   Genes: 1598_._321_._peg_._886 or 1598_._321_._peg_._886

11. (3S)-3-Hydroxyacyl-CoA:NAD+ oxidoreductase (rxn06037_c), EC 1.1.1.-, 1.1.1.211, 1.1.1.35
   NAD + (S)-3-Hydroxyacyl-CoA <=> NADH + H+ + 3-Oxoacyl-CoA  (cytosol)
   Genes: 1598_._321_._peg_._886

12. (S)-Hydroxyhexanoyl-CoA:NAD+ oxidoreductase (rxn03249_c), EC 1.1.1.211, 1.1.1.35
   NAD + (S)-Hydroxyhexanoyl-CoA <=> NADH + H+ + 3-Oxohexanoyl-CoA  (cytosol)
   Genes: 1598_._321_._peg_._886 or 1598_._321_._peg_._886

13. butanoyl-CoA:acetyl-CoA C-butanoyltransferase (rxn00874_c), EC 2.3.1.16, 2.3.1.9
   Acetyl-CoA + Butyryl-CoA <=> CoA + 3-Oxohexanoyl-CoA  (cytosol)
   Genes: 1598_._321_._peg_._167 or 1598_._321_._peg_._167